One subsystem of filtered-Reactions.tbl (DriesClose/Validation-PaRMMoSaHN), a genome-scale metabolic model of an organism or community that the file does not name: 3 reactions and 6 genes.

- H+ + Pyruvate + Glyceraldehyde3-phosphate → CO2 + 1-deoxy-D-xylulose5-phosphate in the cytosol. 1-Deoxy-D-xylulose-5-phosphate pyruvate-lyase (carboxylating) (EC 2.2.1.7, 4.1.3.37), encoded by KDHFCO_03955 or KDHFCO_05335 or KDHFCO_05340.
- L-Cysteine + a [ThiI sulfur-carrier protein]-L-cysteine → L-Alanine + a ThiI persulfide in the cytosol. RXN-9787 (EC 2.8.1.7), encoded by KDHFCO_02625 or KDHFCO_10230 or KDHFCO_10595.
- 2 Reducedferredoxin + a ThiI persulfide + Adenylated-ThiS-Proteins → AMP + 2 Oxidizedferredoxin + a [ThiI sulfur-carrier protein]-L-cysteine + C-terminal Gly-NH-CH(2)-C(O)SH residue in the cytosol. RXN-9788 (EC 2.8.1.7), encoded by KDHFCO_02625 or KDHFCO_10230 or KDHFCO_10595.

Subsystem: THIAZOLE-SYN-GS1